Cardiolipin Biosynthesis CL(i-12:0/13:0/i-17:0/i-19:0) (SMP0228246)

Organism: Homo sapiens
Category: Metabolite Pathway / Metabolic

Summary:
Cardiolipin (CL) is an important component of the inner mitochondrial membrane where it constitutes about 20% of the total lipid composition. It is essential for the optimal function of numerous enzymes that are involved in mitochondrial energy metabolism (Wikipedia). Cardiolipin biosynthesis occurs mainly in the mitochondria, but there also exists an alternative synthesis route for CDP-diacylglycerol that takes place in the endoplasmic reticulum. This second route may supplement this pathway. All membrane-localized enzymes are coloured dark green in the image. First, dihydroxyacetone phosphate (or glycerone phosphate) from glycolysis is used by the cytosolic enzyme glycerol-3-phosphate dehydrogenase [NAD(+)] to synthesize sn-glycerol 3-phosphate. Second, the mitochondrial outer membrane enzyme glycerol-3-phosphate acyltransferase esterifies an acyl-group to the sn-1 position of sn-glycerol 3-phosphate to form 1-acyl-sn-glycerol 3-phosphate (lysophosphatidic acid or LPA). Third, the enzyme 1-acyl-sn-glycerol-3-phosphate acyltransferase converts LPA into phosphatidic acid (PA or 1,2-diacyl-sn-glycerol 3-phosphate) by esterifying an acyl-group to the sn-2 position of the glycerol backbone. PA is then transferred to the inner mitochondrial membrane to continue cardiolipin synthesis. Fourth, magnesium-dependent phosphatidate cytidylyltransferase catalyzes the conversion of PA into CDP-diacylglycerol. Fifth, CDP-diacylglycerol--glycerol-3-phosphate 3-phosphatidyltransferase synthesizes phosphatidylglycerophosphate (PGP). Sixth, phosphatidylglycerophosphatase and protein-tyrosine phosphatase dephosphorylates PGP to form phosphatidylglycerol (PG). Last, cardiolipin synthase catalyzes the synthesis of cardiolipin by transferring a phosphatidyl group from a second CDP-diacylglycerol to PG. It requires a divalent metal cation cofactor.

Proteins:
Glycerol-3-phosphate dehydrogenase [NAD(+)], cytoplasmic (GPD1, P21695); 1-Acyl-sn-glycerol-3-phosphate acyltransferase epsilon (AGPAT5, Q9NUQ2); Phosphatidate cytidylyltransferase 2 (CDS2, O95674); CDP-diacylglycerol--glycerol-3-phosphate 3-phosphatidyltransferase, mitochondrial (PGS1, Q32NB8); Phosphatidylglycerophosphatase and protein-tyrosine phosphatase 1 (PTPMT1, Q8WUK0); Cardiolipin synthase (CRLS1, Q9UJA2); Glycerol-3-phosphate acyltransferase

Genes in the diagram:
GPAM

Metabolites:
CDP-DG(i-17:0/i-19:0); Coenzyme A; Cytidine monophosphate; Cytidine triphosphate; Dihydroxyacetone phosphate; Glycerol 3-phosphate; Hydrogen Ion; Isododecanoyl-CoA; LysoPA(i-12:0/0:0); NAD; NADH; PG(16:0/16:0); Phosphate; Pyrophosphate; Tridecanoyl-CoA; Water

Reactions among these elements:
1. Dihydroxyacetone phosphate + NADH => Glycerol 3-phosphate + NAD; catalysed by Glycerol-3-phosphate dehydrogenase [NAD(+)], cytoplasmic (GPD1)
2. Isododecanoyl-CoA + Glycerol 3-phosphate => Coenzyme A + LysoPA(i-12:0/0:0); catalysed by Glycerol-3-phosphate acyltransferase (GPAM)

References:
PMID 16678169, PMID 21173190, PMID 22409430, PMID 18238778, PMID 24549054, PMID 7772607, PMID 14702039, PMID 17974005